1310.8 (emmamglass/PATHGENN): Valine, leucine and isoleucine degradation
Organism: Streptococcus sobrinus
13 reactions and 6 genes.
The model file names no subsystems; reactions are grouped by the subsystem or pathway that their identifiers have in BiGG, VMH, KEGG or MetaCyc, so a group may be only a fragment of its pathway.
Gene identifiers with a prefix, such as sld:T261_0279, appear to be sequence matches in KEGG and can belong to other species.

1. (S)-Methylmalonate semialdehyde:NAD+ oxidoreductase, EC 1.2.1.3
   3-Oxo-2-methylpropanoate + H2O + NAD <=> Methylmalonate + NADH + 2 H+  (cytosol)
   Genes: sld:T261_0279

2. Methylmalonyl-Coa Epimerase, EC 5.1.99.1
   L-methylmalonyl-CoA <=> D-methylmalonyl-CoA  (cytosol)
   Genes: ssob:DK181_08280

3. (S)-3-Hydroxyisobutyryl-CoA hydro-lyase, EC 4.2.1.17
   Methacrylyl-CoA + H2O <=> (S)-3-Hydroxyisobutyryl-CoA  (cytosol)
   Genes: dex:HWD60_13890

4. Enoyl-Coa Hydratase, 3-Hydroxyisovaleryl-Coa Forming, EC 4.2.1.17
   Dimethylacryloyl-CoA + H2O <=> 3-Hydroxyisovaleryl-CoA  (cytosol)
   Genes: dex:HWD60_13890

5. Unsaturated Acyl-Coa Hydratase, EC 4.2.1.17
   2-methyl-3-hydroxy-butyryl-CoA <=> Tiglyl-CoA + H2O  (cytosol)
   Genes: dex:HWD60_13890

6. (R)-Methylmalonyl-Coa Coa-Carbonylmutase, EC 5.4.99.2
   L-methylmalonyl-CoA <=> Succinyl-CoA  (cytosol)
   Genes: lis:LIL_20263

7. Valine Transaminase, EC 2.6.1.42, 2.6.1.6
   2-Oxoglutarate + L-Valine <=> L-Glutamate + 3-Methyl-2-oxobutanoate  (cytosol)
   Genes: ssob:DK181_04010

8. Isoleucine Transaminase, EC 2.6.1.42
   L-Isoleucine + 2-Oxoglutarate <=> L-Glutamate + 3MOP  (cytosol)
   Genes: ssob:DK181_04010

9. BRANCHED-CHAINAMINOTRANSFERLEU-RXN, EC 2.6.1.42, 2.6.1.6, 2.6.1.67
   L-Leucine + 2-Oxoglutarate <=> L-Glutamate + 4MOP  (cytosol)
   Genes: ssob:DK181_04010

10. 3-methyl-2-oxobutanoate dehydrogenase, 4-Methyl-2-oxopentanoate transforming, EC 1.2.4.4
   4MOP + TPP + H+ <=> 3-Methyl-1-hydroxybutyl-TPP + CO2  (cytosol)
   Genes: sta:STHERM_c19760

11. 3-methyl-2-oxobutanoate dehydrogenase, 3-Methyl-2-oxopentanoate transforming, EC 1.2.4.4
   3MOP + TPP + H+ <=> 2-Methyl-1-hydroxybutyl-TPP + CO2  (cytosol)
   Genes: sta:STHERM_c19760

12. 3-methyl-2-oxobutanoate dehydrogenase, EC 1.2.4.4
   TPP + H+ + 3-Methyl-2-oxobutanoate <=> CO2 + 2-Methyl-1-hydroxypropyl-TPP  (cytosol)
   Genes: sta:STHERM_c19760

13. 3-methyl-2-oxobutanoate dehydrogenase, 2-Methyl-1-hydroxypropyl-ThPP transforming, EC 1.2.4.4
   2-Methyl-1-hydroxypropyl-TPP + Lipoamide <=> TPP + S-(2-Methylpropionyl)-dihydrolipoamide  (cytosol)
   Genes: sta:STHERM_c19760

Genes: sld:T261_0279, ssob:DK181_08280, sta:STHERM_c19760, dex:HWD60_13890, lis:LIL_20263, ssob:DK181_04010